Fructose and mannose metabolism in Lactiplantibacillus pentosus
Subsystem of Lactobacillus pentosus strain RI-031 (Tjmoutinho/Lactobacillus), a genome-scale metabolic model of Lactiplantibacillus pentosus. It holds 9 reactions and 12 genes.
The model file names no subsystems; reactions are grouped by the subsystem or pathway that their identifiers have in BiGG, VMH, KEGG or MetaCyc, so a group may be only a fragment of its pathway.

1. D-sorbitol-6-phosphate:NAD 2-oxidoreductase, EC 1.1.1.140
   NAD + Sorbitol 6-phosphate <-> NADH + H+ + D-fructose-6-phosphate  (cytosol)
   Genes: (1589_._20_._peg_._2343 or 1589_._20_._peg_._2673) or (1589_._20_._peg_._2343 or 1589_._20_._peg_._2673)

2. ATP:6-deoxy-L-galactose 1-phosphotransferase, EC 2.7.1.52
   ATP + L-Fucose <-> ADP + H+ + L-Fucose 1-phosphate  (cytosol)
   Genes: 1589_._20_._peg_._1452

3. ATP:D-fructose 1-phosphotransferase, EC 2.7.1.3
   ATP + D-Fructose <-> ADP + H+ + D-fructose-1-phosphate  (cytosol)
   Genes: 1589_._20_._peg_._1616

4. ATP:D-fructose-1-phosphate 6-phosphotransferase, EC 2.7.1.56
   ATP + D-fructose-1-phosphate <-> ADP + H+ + D-fructose-1,6-bisphosphate  (cytosol)
   Genes: 1589_._20_._peg_._1452 or 1589_._20_._peg_._282

5. D-Fructose 1-phosphate D-glyceraldehyde-3-phosphate-lyase, EC 4.1.2.13
   D-fructose-1-phosphate <-> Glycerone-phosphate + D-Glyceraldehyde  (cytosol)
   Genes: 1589_._20_._peg_._3252

6. L-Rhamnulose-1-phosphate lactaldehyde-lyase, EC 4.1.2.19
   L-Rhamnulose 1-phosphate <-> Glycerone-phosphate + L-Lactaldehyde  (cytosol)
   Genes: 1589_._20_._peg_._2706 or (1589_._20_._peg_._2728 or 1589_._20_._peg_._3378)

7. ATP:D-glyceraldehyde 3-phosphotransferase, EC 2.7.1.28
   ATP + D-Glyceraldehyde <-> ADP + H+ + Glyceraldehyde3-phosphate  (cytosol)
   Genes: 1589_._20_._peg_._1078

8. L-Rhamnose ketol-isomerase, EC 5.3.1.14
   L-Rhamnose <-> L-Rhamnulose  (cytosol)
   Genes: 1589_._20_._peg_._2705 or 1589_._20_._peg_._2705

9. ATP:L-rhamnulose 1-phosphotransferase, EC 2.7.1.5
   ATP + L-Rhamnulose <-> ADP + H+ + L-Rhamnulose 1-phosphate  (cytosol)
   Genes: 1589_._20_._peg_._2703